Recon3D (esig626/Metabolic_Networks): Squalene and cholesterol synthesis
Organism: Homo sapiens
6 reactions and 7 genes.

1. Desmosterol Reductase
   H+ + NADPH + Desmosterol => NADP+ + Cholesterol  (endoplasmic reticulum)
   Genes: DHCR24
   Evidence: PMID 17015489, 18216769, 6833883, 11229876, 12121718
   Note: Enterocytes stand next to liver in endogenous cholesterol synthesis. in rats they provide 25% of bodys cholesterol. the crypt epithelial cells synthesize maximum cholesterol when compared to other parts of the GI tract (PMCID: PMC292609). Reactions till farnesyl pyrophosphate operates in cytosol, however, further steps including squalene synthase operates in E.R (Harpers illustrated Biochemistry (2009) 28th edition, Lange medical publications, chapter 26, page 224-227). all the cholesterol synthesis enzymes have also been found in peroxisomes (PMID: 12121718), no evidence for enterocyte sub-ce

2. Hydroxymethylglutaryl Coenzyme A Reductase (Ir) in Cytosol
   2 H+ + 2 NADPH + Hydroxymethylglutaryl Coenzyme A => 2 NADP+ + CoA + (R)-Mevalonate  (cytosol)
   Genes: HMGCR
   Evidence: PMID 17015489, 18216769, 6833883, 11229876
   Note: Enterocytes stand next to liver in endogenous cholesterol synthesis. in rats they provide 25% of bodys cholesterol. the crypt epithelial cells synthesize maximum cholesterol when compared to other parts of the GI tract (PMCID: PMC292609). enzyme is located in E.R. but has catalytic site facing the cytosol (D.S. Sheriff (2004) Medical biochemistry, 1st edition Jaypee brothers Medical publishers pvt ltd page 502).

3. Mevalonate Kinase (ATP) Cytosol
   ATP + (R)-Mevalonate => H+ + ADP + (R)-5-Phosphonatomevalonate  (cytosol)
   Genes: MVK
   Evidence: PMID 17015489, 18216769, 6833883, 11229876, 12121718
   Note: Enterocytes stand next to liver in endogenous cholesterol synthesis. in rats they provide 25% of bodys cholesterol. the crypt epithelial cells synthesize maximum cholesterol when compared to other parts of the GI tract (PMCID: PMC292609). Reactions till farnesyl pyrophosphate operates in cytosol, however, further steps including squalene synthase operates in E.R (Harpers illustrated Biochemistry (2009) 28th edition, Lange medical publications, chapter 26, page 224-227). all the cholesterol synthesis enzymes have also been found in peroxisomes (PMID: 12121718), no evidence for enterocyte sub-ce

4. Phosphomevalonate Kinase, Cytosol
   ATP + (R)-5-Phosphonatomevalonate => ADP + (R)-5-Diphosphomevalonate  (cytosol)
   Genes: PMVK
   Evidence: PMID 17015489, 18216769, 6833883, 11229876, 12121718
   Note: Enterocytes stand next to liver in endogenous cholesterol synthesis. in rats they provide 25% of bodys cholesterol. the crypt epithelial cells synthesize maximum cholesterol when compared to other parts of the GI tract (PMCID: PMC292609). Reactions till farnesyl pyrophosphate operates in cytosol, however, further steps including squalene synthase operates in E.R (Harpers illustrated Biochemistry (2009) 28th edition, Lange medical publications, chapter 26, page 224-227). all the cholesterol synthesis enzymes have also been found in peroxisomes (PMID: 12121718), no evidence for enterocyte sub-ce

5. Diphosphomevalonate Decarboxylase, Cytosol
   ATP + (R)-5-Diphosphomevalonate => ADP + Orthophosphate + CO2 + Isopentenyl Diphosphate  (cytosol)
   Genes: MVD
   Evidence: PMID 17015489, 18216769, 6833883, 11229876, 12121718
   Note: Enterocytes stand next to liver in endogenous cholesterol synthesis. in rats they provide 25% of bodys cholesterol. the crypt epithelial cells synthesize maximum cholesterol when compared to other parts of the GI tract (PMCID: PMC292609). Reactions till farnesyl pyrophosphate operates in cytosol, however, further steps including squalene synthase operates in E.R (Harpers illustrated Biochemistry (2009) 28th edition, Lange medical publications, chapter 26, page 224-227). all the cholesterol synthesis enzymes have also been found in peroxisomes (PMID: 12121718), no evidence for enterocyte sub-ce

6. Isopentenyl-Diphosphate D-Isomerase, EC 5.3.3.2
   Isopentenyl Diphosphate <=> Dimethylallyl Diphosphate  (cytosol)
   Genes: IDI1 or IDI2
   Evidence: PMID 17015489, 18216769, 6833883, 11229876, 12121718
   Note: Enterocytes stand next to liver in endogenous cholesterol synthesis. in rats they provide 25% of bodys cholesterol. the crypt epithelial cells synthesize maximum cholesterol when compared to other parts of the GI tract (PMCID: PMC292609). Reactions till farnesyl pyrophosphate operates in cytosol, however, further steps including squalene synthase operates in E.R (Harpers illustrated Biochemistry (2009) 28th edition, Lange medical publications, chapter 26, page 224-227). all the cholesterol synthesis enzymes have also been found in peroxisomes (PMID: 12121718), no evidence for enterocyte sub-ce